EMBL GEMs Streptococcus gallolyticus subsp gallolyticus DSM 16831: Carbohydrates and related molecules
Organism: Streptococcus gallolyticus subsp gallolyticus DSM 16831
7 reactions and 5 genes.
The model file names no subsystems; reactions are grouped by the subsystem or pathway that their identifiers have in BiGG, VMH, KEGG or MetaCyc, so a group may be only a fragment of its pathway.

- Starch -> Dextrin in the extracellular space. Alpha amylase (EC 3.2.1.1), encoded by WP_077497467.1.
- L-Arabinose + H+ + NADPH <-> NADP+ + L Arabinitol in the cytosol. Arabinose reductase (EC 1.1.1.2, 1.1.1.21), encoded by WP_077496530.1.
- H2O + Cellobiose -> 2 D-Glucose in the extracellular space. Beta glucosidase  cellobiose (EC 3.2.1.21, 3.2.1.74), encoded by WP_077496762.1.
- H2O + Alpha Methyl D glucoside -> D-Glucose + Methanol in the extracellular space. Beta glucosidase  methyl alpha D glucoside (EC 3.2.1.21), encoded by WP_077496762.1.
- H2O + Beta Methylglucoside -> D-Glucose + Methanol in the extracellular space. Beta glucosidase (EC 3.2.1.21), encoded by WP_077496762.1.
- 2 H2O + Dextrin -> 2 D-Glucose in the cytosol. Maltodextrin glucosidase  dextrin, encoded by WP_077496004.1.
- H2O + Salicin 6-phosphate -> D-Glucose 6-phosphate + 2 Hydroxymethyl phenol in the cytosol. Salicin 6 phosphate glucohydrolase (EC 3.2.1.86), encoded by WP_077497224.1.

Genes: WP_077497467.1, WP_077496530.1, WP_077496762.1, WP_077496004.1, WP_077497224.1